A KEGG organism pathway
Organism: Pseudanabaena galeata (Prokaryotes > Bacteria > Cyanobacteriota > Pseudanabaena)
Projected from a reference pathway through KEGG orthologs, so not all of it need apply to this organism.
Only part of this genome's gene assignments is listed here.

## Reactions
1-Hydroxymethylnaphthalene => 1-Naphthaldehyde. 1-Hydroxymethylnaphthalene + NAD+ <=> 1-Naphthaldehyde + NADH + H+ (R06917, EC 1.1.1.1). Catalysed by S-(hydroxymethyl)glutathione dehydrogenase / alcohol dehydrogenase: OA858_17670.
(2-Naphthyl)methanol => 2-Naphthaldehyde. (2-Naphthyl)methanol + NAD+ <=> 2-Naphthaldehyde + NADH + H+ (R06927, EC 1.1.1.1). Catalysed by S-(hydroxymethyl)glutathione dehydrogenase / alcohol dehydrogenase: OA858_17670.

The pathway described above: Degradation of aromatic compounds - Pseudanabaena galeata
KEGG pathway pgx01220
Class: Pathway map

Microorganisms are known to be capable of degrading diverse chemical substances including man-made chemicals in the environment that are mostly aromatic compounds. This diagram illustrates combination patterns of reaction modules for biodegradation of aromatic compounds, consisting of three main types of ring dihydroxylation modules, followed by meta- or ortho-cleavage modules, together with an optional preprocessing module for converting methyl group to carboxyl group on the aromatic ring.
